# Legionellosis - Legionella pneumophila subsp. pneumophila ATCC 43290 (serogroup 12)
KEGG pathway lpe05134
Organism: Legionella pneumophila subsp. pneumophila ATCC 43290 (serogroup 12) (Prokaryotes > Bacteria > other Gammaproteobacteria > Legionella)
The steps and any description are KEGG's general ones. This genome's genes are matched to them by orthology.
Class: Human Diseases > Infectious disease: bacterial

Interactions and regulation (reference wiring, genes placed by orthology)
* Key: -> activation, -| inhibition, => induced expression, =| repressed expression, --- binding, -+- dissociation, ..> indirect effect, -/- lost interaction, ... state change.
* lp12_2456 [drrA] is linked to 1-Phosphatidyl-1D-myo-inositol 4-phosphate (relation type not given)
* lp12_0962 [lidA] is linked to 1-Phosphatidyl-1D-myo-inositol 4-phosphate (relation type not given)
* lp12_2504 [sidC] is linked to 1-Phosphatidyl-1D-myo-inositol 4-phosphate (relation type not given)
* lp12_2503 [sdcA] is linked to 1-Phosphatidyl-1D-myo-inositol 4-phosphate (relation type not given)

Genes
* lp12_2508: structural toxin protein (hemagglutinin/hemolysin) RtxA [K11022]
* lp12_2632: enhanced entry protein EnhC [K15474]
* lp12_0695: Hsp60, 60K heat shock protein HtpB [K04077; EC 5.6.1.7]
* vipA (lp12_0392): VipA [K15476]
* lp12_2821: VipD [K15477]
* vipE (lp12_2803): VipE [K15478]
* lp12_1889: guanine nucleotide exchange protein [K15479]
* lp12_2456: hypothetical protein [K15480; EC 2.7.7.108]
* lp12_0962: LidA [K15481]
* lp12_2504: SidC, interaptin [K15482]
* lp12_2503: SdcA [K15483]
* lp12_0535: succinate dehydrogenase flavoprotein subunit A [K00239; EC 1.3.5.1]
* lp12_2577: SidF, inhibitor of growth family, member 3 [K15484]
* lp12_1421: serine/threonine-protein kinase [K15486; EC 2.7.1.-]
* lp12_0278: SdbA [K15487]
* lp12_2820: UBOX-containing protein [K15488]
* lp12_1306: putative glucosyltransferase Lgt1 [K15490]
* lp12_2851: coiled-coil containing protein [K15490]
* lp12_1426: coiled-coil-containing protein [K15490]
* lp12_2497: hypothetical protein [K15491]
* lp12_1811: GTP binding elongation factor LepA [K03596]
* lp12_1278: flagellin [K02406]
